One subsystem of GCA_010669225.1 (dienerlab/2026_strain_course), a genome-scale metabolic model of an organism or community that the file does not name: 21 reactions and 6 genes.

- H2O + GTP → 2 H+ + Formate + 7,8-Dihydroneopterin 3'-triphosphate in the cytosol. GTP 7,8-8,9-dihydrolase (EC 3.5.4.16), encoded by CP048627_1_1031.
- H2O + Formamidopyrimidine nucleoside triphosphate ⇌ H+ + Formate + 2,5-Diaminopyrimidine nucleoside triphosphate in the cytosol. formamidopyrimidine nucleoside triphosphate amidohydrolase (EC 3.5.4.16), encoded by CP048627_1_1031.
- 2,5-Diaminopyrimidine nucleoside triphosphate ⇌ 2,5-Diamino-6-(5'-triphosphoryl-3',4'-trihydroxy-2'-oxopentyl)- amino-4-oxopyrimidine in the cytosol. 2,5-Diaminopyrimidine nucleoside triphosphate mutase (EC 3.5.4.16), encoded by CP048627_1_1031.
- 2,5-Diamino-6-(5'-triphosphoryl-3',4'-trihydroxy-2'-oxopentyl)- amino-4-oxopyrimidine → H2O + 7,8-Dihydroneopterin 3'-triphosphate in the cytosol. 2-Amino-4-hydroxy-6-(erythro-1,2,3-trihydroxypropyl) dihydropteridine triphosphate hydrolase (EC 3.5.4.16), encoded by CP048627_1_1031.
- 3 H2O + 7,8-Dihydroneopterin 3'-triphosphate → 3 Phosphate + 2 H+ + Dihydroneopterin in the cytosol. 2-Amino-4-hydroxy-6-(erythro-1,2,3-trihydroxypropyl) dihydropteridine triphosphate phosphohydrolase (alkaline optimum) (EC 3.1.3.1), no gene assigned.
- Dihydroneopterin → Glycolaldehyde + 6-hydroxymethyl dihydropterin in the cytosol. 2-amino-4-hydroxy-6-(D-erythro-1,2,3-trihydroxypropyl)-7,8-dihydropteridine glycolaldehyde-lyase (EC 4.1.2.25), encoded by CP048627_1_1057.
- ABEE + 6-hydroxymethyl dihydropterin → H2O + Dihydropteroate in the cytosol. 2-amino-4-hydroxy-6-hydroxymethyl-7,8-dihydropteridine:4-aminobenzoate 2-amino-4-hydroxydihydropteridine-6-methenyltransferase (EC 2.5.1.15), encoded by CP048627_1_1056.
- ATP + L-Glutamate + Dihydropteroate → Phosphate + H+ + ADP + Dihydrofolate in the cytosol. 7,8-dihydropteroate:L-glutamate ligase (ADP-forming) (EC 6.3.2.12), encoded by CP048627_1_1938.
- NAD + Tetrahydrofolate ⇌ H+ + NADH + Dihydrofolate in the cytosol. 5,6,7,8-Tetrahydrofolate:NAD+ oxidoreductase (EC 1.5.1.3), encoded by CP048627_1_1661 or CP048627_1_298.
- NADP + Tetrahydrofolate ⇌ H+ + NADPH + Dihydrofolate in the cytosol. 5,6,7,8-Tetrahydrofolate:NADP+ oxidoreductase (EC 1.5.1.3), encoded by CP048627_1_1661 or CP048627_1_298.
- NAD + Dihydrofolate ⇌ H+ + NADH + Folate in the cytosol. Dihydrofolate:NAD+ oxidoreductase (EC 1.5.1.3), encoded by CP048627_1_1661 or CP048627_1_298.
- H+ + NADPH + Folate → NADP + Dihydrofolate in the cytosol. Dihydrofolate:NADP+ oxidoreductase (EC 1.5.1.3), encoded by CP048627_1_1661 or CP048627_1_298.
- 2 H+ + 2 NADPH + Folate → 2 NADP + Tetrahydrofolate in the cytosol. 5,6,7,8-tetrahydrofolate:NADP+ oxidoreductase (EC 1.5.1.3), encoded by CP048627_1_1661 or CP048627_1_298.
- 2 H+ + 2 NADH + Folate → 2 NAD + Tetrahydrofolate in the cytosol. 5,6,7,8-Tetrahydrofolate:NAD+ oxidoreductase (EC 1.5.1.3), encoded by CP048627_1_1661 or CP048627_1_298.
- H2O + GTP → H+ + Formamidopyrimidine nucleoside triphosphate in the cytosol. GTP 8,9-hydrolase (EC 3.5.4.16), encoded by CP048627_1_1031.
- H2O + Glycerone-phosphate → Phosphate + Glycerone in the cytosol. Glycerone phosphate phosphohydrolase (alkaline optimum) (EC 3.1.3.1), no gene assigned.
- ATP + L-Glutamate + 10-Formyltetrahydrofolate → Phosphate + H+ + ADP + 10-Formyl-THF-L-glutamate in the cytosol. 10-Formyltetrahydrofolate:L-glutamate ligase (ADP-forming) (EC 6.3.2.12), encoded by CP048627_1_1938.
- H2O + Thiamine phosphate → Phosphate + Thiamin in the cytosol. thiamin monophosphate phosphohydrolase (EC 3.1.3.1), no gene assigned.
- H2O + 4-Nitrophenyl phosphate → Phosphate + PNP in the cytosol. 4-Nitrophenyl phosphate phosphohydrolase (EC 3.1.3.1), no gene assigned.
- ABEE + 2-Amino-4-hydroxy-6-hydroxymethyl-7-8-dihydropteridinediphosphate → PPi + H+ + Dihydropteroate in the cytosol. 2-amino-4-hydroxy-6-hydroxymethyl-7,8-dihydropteridine-diphosphate:4-aminobenzoate 2-amino-4-hydroxydihydropteridine-6-methenyltransferase (EC 2.5.1.15), encoded by CP048627_1_1056.
- H2O + ethylphosphate → Phosphate + Ethanol in the cytosol. alkaline phosphatase (EC 3.1.3.1), no gene assigned.

Genes: CP048627_1_1031, CP048627_1_1661, CP048627_1_298, CP048627_1_1938, CP048627_1_1056, CP048627_1_1057

Subsystem: FOLATE-SYN-GS1